Isobutyryl-CoA to Propionyl-CoA Module|Isoleucine degradation|Branched chain amino acid degradation regulons in an organism or community that the file does not name
Subsystem of TBepi3256Balanced (celawson87/reverseEcology), a genome-scale metabolic model of an organism or community that the file does not name. It holds 8 reactions and 6 genes.

1. Lauroyl-CoA:acetyl-CoA C-acyltransferase (rxn06510), EC 2.3.1.16
   Acetyl-CoA + Lauroyl-CoA ⇌ CoA + 3-Oxotetradecanoyl-CoA  (cytoplasm)
   Genes: kb|g.236059.CDS.1145 or kb|g.236059.CDS.910 or kb|g.236059.CDS.1330 or kb|g.236059.CDS.911 or kb|g.236059.CDS.1168 or kb|g.236059.CDS.1628

2. Hexanoyl-CoA:acetyl-CoA C-acyltransferase (rxn03248), EC 2.3.1.16
   Acetyl-CoA + Hexanoyl-CoA ⇌ CoA + 3-Oxooctanoyl-CoA  (cytoplasm)
   Genes: kb|g.236059.CDS.1145 or kb|g.236059.CDS.910 or kb|g.236059.CDS.1330 or kb|g.236059.CDS.911 or kb|g.236059.CDS.1168 or kb|g.236059.CDS.1628

3. Propanoyl-CoA:acetyl-CoA C-acyltransferase (rxn00676), EC 2.3.1.16
   Acetyl-CoA + Propionyl-CoA ⇌ CoA + 2-Methylacetoacetyl-CoA  (cytoplasm)
   Genes: kb|g.236059.CDS.1145 or kb|g.236059.CDS.910 or kb|g.236059.CDS.1330 or kb|g.236059.CDS.911 or kb|g.236059.CDS.1168 or kb|g.236059.CDS.1628

4. myristoyl-CoA:acetylCoA C-myristoyltransferase (rxn02804), EC 2.3.1.16, 2.3.1.155
   Acetyl-CoA + Myristoyl-CoA ⇌ CoA + 3-Oxopalmitoyl-CoA  (cytoplasm)
   Genes: kb|g.236059.CDS.1145 or kb|g.236059.CDS.910 or kb|g.236059.CDS.1330 or kb|g.236059.CDS.911 or kb|g.236059.CDS.1168 or kb|g.236059.CDS.1628

5. Acetyl-CoA:acetyl-CoA C-acetyltransferase (rxn00874), EC 2.3.1.9, 2.3.1.16
   Acetyl-CoA + Butyryl-CoA ⇌ CoA + 3-Oxohexanoyl-CoA  (cytoplasm)
   Genes: (kb|g.236059.CDS.1145 or kb|g.236059.CDS.910 or kb|g.236059.CDS.1330 or kb|g.236059.CDS.911 or kb|g.236059.CDS.1168 or kb|g.236059.CDS.1628) or (kb|g.236059.CDS.1145 or kb|g.236059.CDS.910 or kb|g.236059.CDS.1330 or kb|g.236059.CDS.911 or kb|g.236059.CDS.1168 or kb|g.236059.CDS.1628)

6. Decanoyl-CoA:acetyl-CoA C-acyltransferase (rxn03243), EC 2.3.1.16
   Acetyl-CoA + Decanoyl-CoA ⇌ CoA + 3-Oxododecanoyl-CoA  (cytoplasm)
   Genes: kb|g.236059.CDS.1145 or kb|g.236059.CDS.910 or kb|g.236059.CDS.1330 or kb|g.236059.CDS.911 or kb|g.236059.CDS.1168 or kb|g.236059.CDS.1628

7. Acetyl-CoA:acetyl-CoA C-acetyltransferase (rxn00178), EC 2.3.1.16, 2.3.1.9
   2 Acetyl-CoA ⇌ CoA + Acetoacetyl-CoA  (cytoplasm)
   Genes: (kb|g.236059.CDS.1145 or kb|g.236059.CDS.910 or kb|g.236059.CDS.1330 or kb|g.236059.CDS.911 or kb|g.236059.CDS.1168 or kb|g.236059.CDS.1628) or (kb|g.236059.CDS.1145 or kb|g.236059.CDS.910 or kb|g.236059.CDS.1330 or kb|g.236059.CDS.911 or kb|g.236059.CDS.1168 or kb|g.236059.CDS.1628)

8. Octanoyl-CoA:acetyl-CoA C-acyltransferase (rxn02680), EC 2.3.1.16
   Acetyl-CoA + Octanoyl-CoA ⇌ CoA + 3-Oxodecanoyl-CoA  (cytoplasm)
   Genes: kb|g.236059.CDS.1145 or kb|g.236059.CDS.910 or kb|g.236059.CDS.1330 or kb|g.236059.CDS.911 or kb|g.236059.CDS.1168 or kb|g.236059.CDS.1628